bin22.fa_assembly.RAST.mdl (vicru93/Community-scale-metabolic-modelling-in-AD): Glyoxylate and dicarboxylate metabolism
Organism: an organism or community that the file does not name
4 reactions and 20 genes.
The model file names no subsystems; reactions are grouped by the subsystem or pathway that their identifiers have in BiGG, VMH, KEGG or MetaCyc, so a group may be only a fragment of its pathway.

1. (3R)-3-Hydroxybutanoyl-CoA hydro-lyase (rxn02168_c0), EC 4.2.1.55
   (R)-3-Hydroxybutanoyl-CoA <=> H2O + Crotonyl-CoA  (cytosol)
   Genes: bin22.fa_assembly.RAST.CDS.1807_mRNA and bin22.fa_assembly.RAST.CDS.1231_mRNA and bin22.fa_assembly.RAST.CDS.1231 and bin22.fa_assembly.RAST.CDS.1807
   KEGG R03027; MetaNetX MNXR107898

2. (R,R)-tartrate hydro-lyase (oxaloacetate-forming) (rxn00245_c0), EC 4.2.1.32
   Tartrate => H2O + Oxaloacetate  (cytosol)
   Genes: bin22.fa_assembly.RAST.CDS.106 and bin22.fa_assembly.RAST.CDS.107
   Rhea 15416; KEGG R00339; MetaNetX MNXR104718

3. Glycolate:oxygen 2-oxidoreductase (rxn00333_c0), EC 1.1.3.15
   O2 + Glycolate => H2O2 + Glyoxalate  (cytosol)
   Genes: bin22.fa_assembly.RAST.CDS.2532 and bin22.fa_assembly.RAST.CDS.2531
   Rhea 25314, 25312; KEGG R00475; MetaNetX MNXR100338

4. Formate:NAD+ oxidoreductase (rxn00371_c0), EC 1.2.1.2, 1.17.1.9
   NAD + Formate => NADH + CO2  (cytosol)
   Genes: bin22.fa_assembly.RAST.CDS.2387 and bin22.fa_assembly.RAST.CDS.328 and bin22.fa_assembly.RAST.CDS.327_mRNA and bin22.fa_assembly.RAST.CDS.214 and bin22.fa_assembly.RAST.CDS.2386 and bin22.fa_assembly.RAST.CDS.329 and bin22.fa_assembly.RAST.CDS.214_mRNA and bin22.fa_assembly.RAST.CDS.327 and bin22.fa_assembly.RAST.CDS.328_mRNA and bin22.fa_assembly.RAST.CDS.386_mRNA and bin22.fa_assembly.RAST.CDS.386 and bin22.fa_assembly.RAST.CDS.2355
   Rhea 15988; KEGG R00519; MetaNetX MNXR99475

Genes: bin22.fa_assembly.RAST.CDS.1807_mRNA, bin22.fa_assembly.RAST.CDS.1231_mRNA, bin22.fa_assembly.RAST.CDS.1231, bin22.fa_assembly.RAST.CDS.1807, bin22.fa_assembly.RAST.CDS.106, bin22.fa_assembly.RAST.CDS.107, bin22.fa_assembly.RAST.CDS.2532, bin22.fa_assembly.RAST.CDS.2531, bin22.fa_assembly.RAST.CDS.2387, bin22.fa_assembly.RAST.CDS.328, bin22.fa_assembly.RAST.CDS.327_mRNA, bin22.fa_assembly.RAST.CDS.214, bin22.fa_assembly.RAST.CDS.2386, bin22.fa_assembly.RAST.CDS.329, bin22.fa_assembly.RAST.CDS.214_mRNA, bin22.fa_assembly.RAST.CDS.327, bin22.fa_assembly.RAST.CDS.328_mRNA, bin22.fa_assembly.RAST.CDS.386_mRNA, bin22.fa_assembly.RAST.CDS.386, bin22.fa_assembly.RAST.CDS.2355